One subsystem of AGORA2 Staphylococcus aureus subsp aureus CIG1605, a genome-scale metabolic model of Staphylococcus aureus subsp aureus CIG1605, version 2.01: 33 reactions and 33 genes.

reaction | equation | compartment | EC | gene rule | PMID
6-phospho-beta-glucosidase | H2O + Salicin 6-phosphate -> 2-(Hydroxymethyl)phenol + D-Glucose 6-phosphate | cytosol | 3.2.1.86 | DH35_RS08350 | -
alpha-D-Glucose 6-phosphate ketol-isomerase | D-Glucose 6-phosphate <-> beta-D-glucose 6-phosphate | cytosol | 5.3.1.9 | DH35_RS11540 | -
beta-D-Glucose 6-phosphate ketol-isomerase | beta-D-glucose 6-phosphate <-> D-Fructose 6-phosphate | cytosol | 5.3.1.9 | DH35_RS11540 | -
Phosphofructokinase | ATP + D-Fructose 6-phosphate -> ADP + D-Fructose 1,6-bisphosphate + H+ | cytosol | 2.7.1.11 | 931438.3.2483_22.peg | -
Fructose-Bisphosphate Aldolase | D-Fructose 1,6-bisphosphate <-> Dihydroxyacetone phosphate + Glyceraldehyde 3-phosphate | cytosol | 4.1.2.13 | 931438.3.2792_5.peg or 931438.3.433_4.peg | -
Triose-Phosphate Isomerase | Dihydroxyacetone phosphate <-> Glyceraldehyde 3-phosphate | cytosol | 5.3.1.1 | 931438.3.1350_45.peg | -
Glyceraldehyde-3-Phosphate Dehydrogenase | Glyceraldehyde 3-phosphate + NAD+ + phosphate <-> 3-Phospho-D-glyceroyl phosphate + H+ + NADH | cytosol | 1.2.1.12, 1.2.1.59 | - | -
Acylphosphatase | 3-Phospho-D-glyceroyl phosphate + H2O -> 3-Phospho-D-glycerate + H+ + phosphate | cytosol | 3.6.1.7 | DH35_RS14760 | -
Phosphoglycerate Kinase | 3-Phospho-D-glycerate + ATP <-> 3-Phospho-D-glyceroyl phosphate + ADP | cytosol | 2.7.2.3 | 931438.3.1349_30.peg | -
D-Glyceraldehyde-3-phosphate:NADP+ oxidoreductase(phosphorylating) | Glyceraldehyde 3-phosphate + NADP+ + phosphate <-> 3-Phospho-D-glyceroyl phosphate + H+ + NADPH | cytosol | 1.2.1.13, 1.2.1.59 | DH35_RS16415 | -
Phosphoglycerate Mutase | D-Glycerate 2-phosphate <-> 3-Phospho-D-glycerate | cytosol | 5.4.2.1, 5.4.2.11, 5.4.2.12 | 931438.3.1351_34.peg or 931438.3.255_33.peg | -
Fructose-Bisphosphatase | D-Fructose 1,6-bisphosphate + H2O -> D-Fructose 6-phosphate + phosphate | cytosol | 3.1.3.11 | 931438.3.344_9.peg | -
Glucose-6-Phosphate Isomerase | D-Glucose 6-phosphate <-> D-Fructose 6-phosphate | cytosol | 5.3.1.9 | 931438.3.1452_27.peg | -
Phosphoglucomutase | D-Glucose 1-phosphate <-> D-Glucose 6-phosphate | cytosol | 5.4.2.2, 5.4.2.5, 5.4.2.8 | - | -
Salicin 6 phosphate glucohydrolase | H2O + Salicin 6-phosphate -> 2-(Hydroxymethyl)phenol + beta-D-glucose 6-phosphate | cytosol | 3.2.1.86 | DH35_RS08350 | -
Arbutin 6-phosphate glucohydrolase | Arbutin 6-phosphate + H2O -> D-Glucose 6-phosphate + Hydroquinone | cytosol | 3.2.1.86 | DH35_RS08350 | -
Arbutin 6-phosphate glucohydrolase | Arbutin 6-phosphate + H2O -> beta-D-glucose 6-phosphate + Hydroquinone | cytosol | 3.2.1.86 | DH35_RS08350 | -
alcohol dehydrogenase (ethanol) | Ethanol + NAD+ <-> Acetaldehyde + H+ + NADH | cytosol | 1.1.1.1, 1.1.1.71 | DH35_RS07815 or DH35_RS10070 or DH35_RS07035 | -
Aldehyde Dehydrogenase (Acetaldehyde, NAD) | Acetaldehyde + H2O + NAD+ -> Acetate + 2 H+ + NADH | cytosol | 1.2.1.3, 1.2.1.5 | DH35_RS12740 or DH35_RS18135 | -
Acetyl Coenzyme A Synthetase | Acetate + ATP + CoA -> Acetyl-CoA + AMP + Diphosphate | cytosol | 6.2.1.1 | DH35_RS16635 | -
pyruvate dehydrogenase (dihydrolipoamide) reversible | S-Acetyldihydrolipoamide + CoA <-> Acetyl-CoA + dihydrolipoamide | cytosol | 2.3.1.12 | DH35_RS12210 | -
pyruvate dehydrogenase (dihydrolipoamide dehydrogenase) | dihydrolipoamide + NAD+ -> H+ + lipoamide + NADH | cytosol | 1.8.1.4 | DH35_RS15615 or DH35_RS12215 or DH35_RS10015 | -
Thiamin diphosphate carboxylase | Acetaldehyde + Thiamine diphosphate <-> Hydroxy ethyl Thiamin diphosphate | cytosol | - | DH35_RS08005 | -
aldehyde dehydrogenase D glyceraldehyde NAD | D-Glyceraldehyde + H2O + NAD+ -> D-glycerate + 2 H+ + NADH | cytosol | - | DH35_RS12740 or DH35_RS18135 | -
6-phospho-beta-glucosidase | 6-Phospho-beta-D-glucosyl-(1,4)-D-glucose + H2O -> D-Glucose 6-phosphate + D-glucose | cytosol | 3.2.1.86 | DH35_RS08350 | -
aldose 1-epimerase (glucose), reversible | beta D-glucose <-> D-glucose | cytosol | 5.1.3.3 | DH35_RS05370 | -
Hexokinase (D-Glucose:ATP) | ATP + D-glucose -> ADP + D-Glucose 6-phosphate + H+ | cytosol | 2.7.1.1, 2.7.1.2 | DH35_RS15755 | -
Enolase | D-Glycerate 2-phosphate <-> H2O + Phosphoenolpyruvate | cytosol | 4.2.1.11 | 931438.3.1352_3.peg | -
Pyruvate Kinase | ADP + H+ + Phosphoenolpyruvate -> ATP + Pyruvate | cytosol | 2.7.1.40 | 931438.3.2482_36.peg | -
L-Lactate Dehydrogenase | L-lactate + NAD+ <-> H+ + NADH + Pyruvate | cytosol | 1.1.1.27 | DH35_RS06595 or DH35_RS08225 | -
fructose-1-phosphate kinase | ATP + D-Fructose 1-phosphate -> ADP + D-Fructose 1,6-bisphosphate + H+ | cytosol | 2.7.1.56 | DH35_RS10700 and DH35_RS04690 | -
ATPD-glucose 6-phosphotransferase | ATP + beta D-glucose -> ADP + beta-D-glucose 6-phosphate + H+ | cytosol | 2.7.1.1 | DH35_RS15755 | -
Phosphofructokinase | ATP + D-Tagatose 6-phosphate -> ADP + H+ + D-Tagatose 1,6-biphosphate | cytosol | 2.7.1.11 | (DH35_RS10700 and DH35_RS04690) or DH35_RS16470 | -

Genes: DH35_RS08350, DH35_RS16635, DH35_RS14760, DH35_RS07815, DH35_RS10070, DH35_RS07035, DH35_RS12740, DH35_RS18135, 931438.3.1352_3.peg, 931438.3.2792_5.peg, 931438.3.433_4.peg, 931438.3.344_9.peg, DH35_RS10700, DH35_RS04690, DH35_RS11540, DH35_RS05370, DH35_RS16415, DH35_RS15755, DH35_RS06595, DH35_RS08225, DH35_RS12210, DH35_RS15615, DH35_RS12215, DH35_RS10015, 931438.3.2483_22.peg, DH35_RS16470, 931438.3.1452_27.peg, 931438.3.1349_30.peg, 931438.3.1351_34.peg, 931438.3.255_33.peg, 931438.3.2482_36.peg, DH35_RS08005, 931438.3.1350_45.peg

Subsystem: Glycolysis/gluconeogenesis